EMBL GEMs Atopobium rimae ATCC 49626: Murein Recycling
Organism: Atopobium rimae ATCC 49626
5 reactions and 1 gene.
The model file names no subsystems; reactions are grouped by the subsystem or pathway that their identifiers have in BiGG, VMH, KEGG or MetaCyc, so a group may be only a fragment of its pathway.

- N-Acetyl-D-glucosamine + ATP -> N-Acetyl-D-glucosamine 6-phosphate + ADP + H+ in the cytosol. N-acetylglucosamine kinase (EC 2.7.1.59), encoded by ATORI0001_RS04870.
- H2O + Two disacharide linked murein units, tripeptide crosslinked tetrapeptide (A2pm->D-ala) (middle of chain) -> Two linked disacharide tetrapeptide and tripeptide murein units (uncrosslinked, middle of chain) in the periplasm. Murein D,D-endopeptidase (murein3px4p) (periplasm), no gene assigned.
- Two linked disacharide tetrapeptide and tripeptide murein units (uncrosslinked, middle of chain) -> N-Acetyl-D-glucosamine(anhydrous)N-Acetylmuramyl-tripeptide + N-Acetyl-D-glucosamine(anhydrous)N-Acetylmuramyl-tetrapeptide in the periplasm. Murein lytic transglycosylase (murein4p3p) (periplasm), no gene assigned.
- N-Acetyl-D-glucosamine(anhydrous)N-Acetylmuramyl-tripeptide + H2O -> L-alanine-D-glutamate-meso-2,6-diaminoheptanedioate + N-Acetyl-D-glucosamine(anhydrous)N-Acetylmuramic acid in the periplasm. N-Acetyl-D-glucosamine(anhydrous)N-Acetylmuramyl-tripeptide amidase (periplasm), no gene assigned.
- N-Acetyl-D-glucosamine(anhydrous)N-Acetylmuramyl-tetrapeptide + H2O -> L-alanine-D-glutamate-meso-2,6-diaminoheptanedioate-D-alanine + N-Acetyl-D-glucosamine(anhydrous)N-Acetylmuramic acid in the periplasm. N-Acetyl-D-glucosamine(anhydrous)N-Acetylmuramyl-tetrapeptide amidase (periplasm), no gene assigned.